Citrate cycle (TCA cycle) in Limnohabitans sp. 2KL-3
Subsystem of 1100700.0 (lanl/friendlyNets), a genome-scale metabolic model of Limnohabitans sp. 2KL-3. It holds 12 reactions and 14 genes.
The model file names no subsystems; reactions are grouped by the subsystem or pathway that their identifiers have in BiGG, VMH, KEGG or MetaCyc, so a group may be only a fragment of its pathway.

reaction | equation | compartment | EC | gene rule | PMID
rxn00250_c0: Pyruvate:carbon-dioxide ligase (ADP-forming) | ATP + Pyruvate + H2CO3 => Oxaloacetate + ADP + Phosphate + H+ | cytosol | 6.4.1.1 | WP_089956124.1 or WP_089959516.1 | -
rxn00248_c0: (S)-malate:NAD+ oxidoreductase | L-Malate + NAD <=> NADH + Oxaloacetate + H+ | cytosol | 1.1.1.299, 1.1.1.37 | WP_089957544.1 or WP_089955300.1 | -
rxn00256_c0: acetyl-CoA:oxaloacetate C-acetyltransferase (thioester-hydrolysing) | H2O + Acetyl-CoA + Oxaloacetate => CoA + H+ + Citrate | cytosol | 2.3.3.1, 2.3.3.16, 2.3.3.3 | WP_089954876.1 or WP_089953778.1 | -
rxn00974_c0: citrate hydro-lyase (cis-aconitate-forming) | Citrate <=> H2O + cis-Aconitate | cytosol | 4.2.1.3, 4.2.1.4 | WP_089954850.1 | -
rxn01388_c0: isocitrate hydro-lyase (cis-aconitate-forming) | Isocitrate <=> cis-Aconitate + H2O | cytosol | 4.2.1.3 | WP_089954850.1 | -
rxn00285_c0: Succinate:CoA ligase (ADP-forming) | ATP + CoA + Succinate => ADP + Phosphate + Succinyl-CoA | cytosol | 6.2.1.5 | WP_089959371.1 and WP_089959366.1 | -
rxn01872_c0: succinyl-CoA:enzyme N6-(dihydrolipoyl)lysine S-succinyltransferase | Succinyl-CoA + Dihydrolipoamide <=> CoA + S-Succinyldihydrolipoamide | cytosol | 2.3.1.61 | WP_089960693.1 or WP_089956202.1 | -
rxn02376_c0: 3-Carboxy-1-hydroxypropyl-ThPP:lipoamde | 3-Carboxy-1-hydroxypropyl-ThPP + Lipoamide <=> S-Succinyldihydrolipoamide + TPP | cytosol | 1.2.4.2 | WP_089960697.1 | -
rxn00441_c0: 2-Oxoglutarate:Thiamin diphosphate 2-oxidoreductase(decarboxylating | 2-Oxoglutarate + TPP + H+ => CO2 + 3-Carboxy-1-hydroxypropyl-ThPP | cytosol | 1.2.4.2 | WP_089960697.1 | -
rxn00799_c0: (S)-malate hydro-lyase (fumarate-forming) | L-Malate <=> H2O + Fumarate | cytosol | 4.2.1.2 | WP_089958395.1 | -
rxn01387_c0: Isocitrate:NADP+ oxidoreductase (decarboxylating) | NADP + Isocitrate <=> NADPH + H+ + Oxalosuccinate | cytosol | 1.1.1.42 | WP_089962753.1 | -
rxn00199_c0: oxalosuccinate carboxy-lyase (2-oxoglutarate-forming) | Oxalosuccinate + H+ => 2-Oxoglutarate + CO2 | cytosol | 1.1.1.42, 4.1.1.- | WP_089962753.1 | -

Genes: WP_089962753.1, WP_089960697.1, WP_089956124.1, WP_089959516.1, WP_089960693.1, WP_089956202.1, WP_089957544.1, WP_089955300.1, WP_089959371.1, WP_089959366.1, WP_089958395.1, WP_089954850.1, WP_089954876.1, WP_089953778.1